A KEGG organism pathway
Organism: Sulfurospirillum deleyianum (Prokaryotes > Bacteria > Campylobacterota > Sulfurospirillum)
Projected from a reference pathway through KEGG orthologs, so not all of it need apply to this organism.

Reaction sequence 1
1. D-Fructose 6-phosphate => D-Glucosamine 6-phosphate. L-Glutamine + D-Fructose 6-phosphate <=> L-Glutamate + D-Glucosamine 6-phosphate (R00768, EC 2.6.1.16). Catalysed by glutamine---fructose-6-phosphate transaminase (isomerizing): Sdel_1689.
2. D-Glucosamine 6-phosphate => alpha-D-Glucosamine 1-phosphate. alpha-D-Glucosamine 1-phosphate <=> D-Glucosamine 6-phosphate (R02060, EC 5.4.2.10). Catalysed by phosphoglucosamine mutase: Sdel_0078.
3. alpha-D-Glucosamine 1-phosphate => N-Acetyl-alpha-D-glucosamine 1-phosphate. Acetyl-CoA + alpha-D-Glucosamine 1-phosphate <=> CoA + N-Acetyl-alpha-D-glucosamine 1-phosphate (R05332, EC 2.3.1.157). Catalysed by bifunctional UDP-N-acetylglucosamine pyrophosphorylase / glucosamine-1-phosphate N-acetyltransferase: Sdel_1123.
4. N-Acetyl-alpha-D-glucosamine 1-phosphate => UDP-N-acetyl-alpha-D-glucosamine. UTP + N-Acetyl-alpha-D-glucosamine 1-phosphate <=> Diphosphate + UDP-N-acetyl-alpha-D-glucosamine (R00416, EC 2.7.7.23). Catalysed by bifunctional UDP-N-acetylglucosamine pyrophosphorylase / glucosamine-1-phosphate N-acetyltransferase: Sdel_1123.
5. UDP-N-acetyl-alpha-D-glucosamine => UDP-N-acetyl-3-(1-carboxyvinyl)-D-glucosamine. Phosphoenolpyruvate + UDP-N-acetyl-alpha-D-glucosamine <=> UDP-N-acetyl-3-(1-carboxyvinyl)-D-glucosamine + Orthophosphate (R00660, EC 2.5.1.7). Catalysed by UDP-N-acetylglucosamine 1-carboxyvinyltransferase: Sdel_1282.
6. UDP-N-acetyl-3-(1-carboxyvinyl)-D-glucosamine => UDP-N-acetylmuramate. UDP-N-acetylmuramate + NAD+ <=> UDP-N-acetyl-3-(1-carboxyvinyl)-D-glucosamine + NADH + H+ (R03191, EC 1.3.1.98). Catalysed by UDP-N-acetylmuramate dehydrogenase: Sdel_2239. Alternatively: UDP-N-acetylmuramate + NADP+ <=> UDP-N-acetyl-3-(1-carboxyvinyl)-D-glucosamine + NADPH + H+ (R03192, EC 1.3.1.98). Catalysed by UDP-N-acetylmuramate dehydrogenase: Sdel_2239.

Reaction sequence 2
1. UDP-N-acetyl-alpha-D-glucosamine => UDP-2-acetamido-2,6-dideoxy-beta-L-arabino-hexos-4-ulose. UDP-N-acetyl-alpha-D-glucosamine <=> UDP-2-acetamido-2,6-dideoxy-beta-L-arabino-hexos-4-ulose + H2O (R09697, EC 4.2.1.115). Catalysed by UDP-N-acetylglucosamine 4,6-dehydratase: Sdel_2208.
2. UDP-2-acetamido-2,6-dideoxy-beta-L-arabino-hexos-4-ulose => UDP-4-amino-4,6-dideoxy-N-acetyl-beta-L-altrosamine. UDP-4-amino-4,6-dideoxy-N-acetyl-beta-L-altrosamine + 2-Oxoglutarate <=> UDP-2-acetamido-2,6-dideoxy-beta-L-arabino-hexos-4-ulose + L-Glutamate (R09825, EC 2.6.1.92). Catalysed by UDP-4-amino-4,6-dideoxy-L-N-acetyl-beta-L-altrosamine transaminase: Sdel_2209.
3. UDP-4-amino-4,6-dideoxy-N-acetyl-beta-L-altrosamine => UDP-2,4-bis(acetamido)-2,4,6-trideoxy-beta-L-altropyranose. UDP-4-amino-4,6-dideoxy-N-acetyl-beta-L-altrosamine + Acetyl-CoA <=> UDP-2,4-bis(acetamido)-2,4,6-trideoxy-beta-L-altropyranose + CoA (R09842, EC 2.3.1.202). Catalysed by UDP-4-amino-4,6-dideoxy-N-acetyl-beta-L-altrosamine N-acetyltransferase: Sdel_2212.
4. UDP-2,4-bis(acetamido)-2,4,6-trideoxy-beta-L-altropyranose => 2,4-Bis(acetamido)-2,4,6-trideoxy-beta-L-altropyranose. UDP-2,4-bis(acetamido)-2,4,6-trideoxy-beta-L-altropyranose + H2O <=> 2,4-Bis(acetamido)-2,4,6-trideoxy-beta-L-altropyranose + UDP (R09834, EC 3.6.1.57). Catalysed by UDP-2,4-diacetamido-2,4,6-trideoxy-beta-L-altropyranose hydrolase: Sdel_2211.
5. 2,4-Bis(acetamido)-2,4,6-trideoxy-beta-L-altropyranose => Pseudaminic acid. 2,4-Bis(acetamido)-2,4,6-trideoxy-beta-L-altropyranose + Phosphoenolpyruvate + H2O <=> Pseudaminic acid + Orthophosphate (R09841, EC 2.5.1.97). Catalysed by pseudaminic acid synthase: Sdel_2213.
6. Pseudaminic acid => CMP-pseudaminic acid. Pseudaminic acid + CTP <=> CMP-pseudaminic acid + Diphosphate (R09843, EC 2.7.7.81). Catalysed by pseudaminic acid cytidylyltransferase: Sdel_2210.

Reaction sequence 3
1. Sedoheptulose 7-phosphate <=> D-glycero-beta-D-manno-Heptose 7-phosphate (R05645, EC 5.3.1.28). Catalysed by D-sedoheptulose 7-phosphate isomerase: Sdel_1812.
2. D-glycero-beta-D-manno-Heptose 7-phosphate => D-glycero-beta-D-manno-Heptose 1,7-bisphosphate. ATP + D-glycero-beta-D-manno-Heptose 7-phosphate <=> ADP + D-glycero-beta-D-manno-Heptose 1,7-bisphosphate (R05646, EC 2.7.1.167). Catalysed by D-beta-D-heptose 7-phosphate kinase / D-beta-D-heptose 1-phosphate adenosyltransferase: Sdel_1813.
3. D-glycero-beta-D-manno-Heptose 1,7-bisphosphate => D-glycero-beta-D-manno-Heptose 1-phosphate. D-glycero-beta-D-manno-Heptose 1,7-bisphosphate + H2O <=> D-glycero-beta-D-manno-Heptose 1-phosphate + Orthophosphate (R05647, EC 3.1.3.82). Catalysed by D-glycero-D-manno-heptose 1,7-bisphosphate phosphatase: Sdel_1815.
4. D-glycero-beta-D-manno-Heptose 1-phosphate => ADP-D-glycero-beta-D-manno-heptose. ATP + D-glycero-beta-D-manno-Heptose 1-phosphate <=> Diphosphate + ADP-D-glycero-beta-D-manno-heptose (R05644, EC 2.7.7.70). Catalysed by D-beta-D-heptose 7-phosphate kinase / D-beta-D-heptose 1-phosphate adenosyltransferase: Sdel_1813.
5. ADP-D-glycero-beta-D-manno-heptose <=> ADP-L-glycero-beta-D-manno-heptose (R05176, EC 5.1.3.20). Catalysed by ADP-L-glycero-D-manno-heptose 6-epimerase: Sdel_1814.

Reaction sequence 4
1. D-Ribulose 5-phosphate => D-Arabinose 5-phosphate. D-Arabinose 5-phosphate <=> D-Ribulose 5-phosphate (R01530, EC 5.3.1.13). Catalysed by arabinose-5-phosphate isomerase: Sdel_0064.
2. D-Arabinose 5-phosphate => 3-Deoxy-D-manno-octulosonate 8-phosphate. 3-Deoxy-D-manno-octulosonate 8-phosphate + Orthophosphate <=> Phosphoenolpyruvate + D-Arabinose 5-phosphate + H2O (R03254, EC 2.5.1.55). Catalysed by 2-dehydro-3-deoxyphosphooctonate aldolase (KDO 8-P synthase): Sdel_1750.
3. 3-Deoxy-D-manno-octulosonate 8-phosphate => 3-Deoxy-D-manno-octulosonate. 3-Deoxy-D-manno-octulosonate 8-phosphate + H2O <=> 3-Deoxy-D-manno-octulosonate + Orthophosphate (R03350, EC 3.1.3.45). Catalysed by 3-deoxy-D-manno-octulosonate 8-phosphate phosphatase (KDO 8-P phosphatase): Sdel_0664.
4. 3-Deoxy-D-manno-octulosonate => CMP-3-deoxy-D-manno-octulosonate. CTP + 3-Deoxy-D-manno-octulosonate <=> Diphosphate + CMP-3-deoxy-D-manno-octulosonate (R03351, EC 2.7.7.38). Catalysed by 3-deoxy-manno-octulosonate cytidylyltransferase (CMP-KDO synthetase): Sdel_1353.

Reaction sequence 5
1. GDP-mannose => GDP-4-dehydro-6-deoxy-D-mannose. GDP-mannose <=> GDP-4-dehydro-6-deoxy-D-mannose + H2O (R00888, EC 4.2.1.47). Catalysed by GDPmannose 4,6-dehydratase: Sdel_1790.
2. GDP-4-dehydro-6-deoxy-D-mannose => GDP-4-dehydro-3,6-dideoxy-alpha-D-mannose. GDP-4-dehydro-6-deoxy-D-mannose + L-Glutamate <=> GDP-4-dehydro-3,6-dideoxy-alpha-D-mannose + 2-Oxoglutarate + Ammonia (R11409, EC 4.2.1.168). Catalysed by GDP-4-dehydro-6-deoxy-alpha-D-mannose 3-dehydratase: Sdel_1788.
3. GDP-4-dehydro-3,6-dideoxy-alpha-D-mannose => GDP-beta-L-colitose. GDP-beta-L-colitose + NAD+ <=> GDP-4-dehydro-3,6-dideoxy-alpha-D-mannose + NADH + H+ (R10420, EC 1.1.1.356). Catalysed by GDP-L-colitose synthase: Sdel_1789. Alternatively: GDP-beta-L-colitose + NADP+ <=> GDP-4-dehydro-3,6-dideoxy-alpha-D-mannose + NADPH + H+ (R10421, EC 1.1.1.356). Catalysed by GDP-L-colitose synthase: Sdel_1789.

Reaction sequence 6
1. UDP-glucose => UDP-glucuronate. UDP-glucose + H2O + 2 NAD+ <=> UDP-glucuronate + 2 NADH + 2 H+ (R00286, EC 1.1.1.22). Catalysed by UDPglucose 6-dehydrogenase: Sdel_1795.
2. UDP-glucuronate <=> UDP-D-galacturonate (R01385, EC 5.1.3.6). Catalysed by UDP-glucuronate 4-epimerase: Sdel_1792.

Reaction sequence 7 (genes listed for only part of it)
1. D-Glucose 1-phosphate => dTDP-glucose. dTTP + D-Glucose 1-phosphate <=> Diphosphate + dTDP-glucose (R02328, EC 2.7.7.24). Catalysed by glucose-1-phosphate thymidylyltransferase: Sdel_1786, Sdel_1798.
2. dTDP-glucose => dTDP-4-oxo-6-deoxy-D-glucose. dTDP-glucose <=> dTDP-4-oxo-6-deoxy-D-glucose + H2O (R06513, EC 4.2.1.46). Catalysed by dTDP-glucose 4,6-dehydratase: Sdel_1785, Sdel_1797, Sdel_2222.
3. dTDP-4-oxo-6-deoxy-D-glucose <=> dTDP-4-dehydro-beta-L-rhamnose (R06514, EC 5.1.3.13). Catalysed by dTDP-4-dehydrorhamnose 3,5-epimerase: Sdel_1770.
4. dTDP-4-dehydro-beta-L-rhamnose => dTDP-L-rhamnose. Reaction R02777. No gene is listed for this step.

Reaction sequence 8 (genes listed for only part of it)
1. D-Fructose 6-phosphate <=> D-Mannose 6-phosphate. Reaction R00772. No gene is listed for this step.
2. D-Mannose 6-phosphate <=> D-Mannose 1-phosphate (R01818, EC 5.4.2.8). Catalysed by phosphomannomutase / phosphoglucomutase: Sdel_1799.
3. D-Mannose 1-phosphate => GDP-mannose. GTP + D-Mannose 1-phosphate <=> Diphosphate + GDP-mannose (R00885, EC 2.7.7.13). Catalysed by mannose-1-phosphate guanylyltransferase: Sdel_1791.
4. GDP-mannose => GDP-4-dehydro-6-deoxy-D-mannose. Reaction R00888 (Sdel_1790), as in step 1 of reaction sequence 5.
5. GDP-4-dehydro-6-deoxy-D-mannose => GDP-4-amino-4,6-dideoxy-alpha-D-mannose. Reaction R10460. No gene is listed for this step.

Reaction sequence 9 (genes listed for only part of it)
1. alpha-D-Glucose => alpha-D-Glucose 6-phosphate. Reaction R01786 or R02189. No gene is listed for this step.
2. alpha-D-Glucose 6-phosphate => D-Glucose 1-phosphate. D-Glucose 1-phosphate <=> alpha-D-Glucose 6-phosphate (R00959, EC 5.4.2.2). Catalysed by phosphomannomutase / phosphoglucomutase: Sdel_1799.
3. D-Glucose 1-phosphate => UDP-glucose. UTP + D-Glucose 1-phosphate <=> Diphosphate + UDP-glucose (R00289, EC 2.7.7.9). Catalysed by UTP--glucose-1-phosphate uridylyltransferase: Sdel_0044.

Reaction sequence 10 (genes listed for only part of it)
1. Sedoheptulose 7-phosphate <=> D-glycero-alpha-D-manno-Heptose 7-phosphate (R09769, EC 5.3.1.28). Catalysed by D-sedoheptulose 7-phosphate isomerase: Sdel_1812.
2. D-glycero-alpha-D-manno-Heptose 7-phosphate => D-glycero-alpha-D-manno-Heptose 1,7-bisphosphate. Reaction R09770. No gene is listed for this step.
3. D-glycero-alpha-D-manno-Heptose 1,7-bisphosphate => D-glycero-alpha-D-manno-Heptose 1-phosphate. D-glycero-alpha-D-manno-Heptose 1,7-bisphosphate + H2O <=> D-glycero-alpha-D-manno-Heptose 1-phosphate + Orthophosphate (R09771, EC 3.1.3.83). Catalysed by D-glycero-D-manno-heptose 1,7-bisphosphate phosphatase: Sdel_1815.
4. D-glycero-alpha-D-manno-Heptose 1-phosphate => GDP-D-glycero-alpha-D-manno-heptose. Reaction R09772. No gene is listed for this step.

Further reactions
  UDP-N-acetyl-alpha-D-glucosamine => UDP-2-acetamido-4-dehydro-2,6-dideoxyglucose. UDP-N-acetyl-alpha-D-glucosamine <=> UDP-2-acetamido-4-dehydro-2,6-dideoxyglucose + H2O (R10266, EC 4.2.1.135). Catalysed by UDP-N-acetylglucosamine 4,6-dehydratase: Sdel_1769.
  CDP-4-dehydro-6-deoxy-D-glucose => CDP-4-dehydro-3,6-dideoxy-D-glucose. CDP-4-dehydro-3,6-dideoxy-D-glucose + NAD+ + H2O <=> CDP-4-dehydro-6-deoxy-D-glucose + NADH + H+ (R03391, EC 1.17.1.1). Catalysed by CDP-4-dehydro-6-deoxyglucose reductase, E1: Sdel_1788.
  CDP-4-dehydro-6-deoxy-D-glucose => CDP-4-dehydro-3,6-dideoxy-D-glucose. CDP-4-dehydro-3,6-dideoxy-D-glucose + NADP+ + H2O <=> CDP-4-dehydro-6-deoxy-D-glucose + NADPH + H+ (R03392, EC 1.17.1.1). Catalysed by CDP-4-dehydro-6-deoxyglucose reductase, E1: Sdel_1788.
  UDP-2-acetamido-3-amino-2,3-dideoxy-alpha-D-glucuronate => UDP-2,3-diacetamido-2,3-dideoxy-alpha-D-glucuronate. Acetyl-CoA + UDP-2-acetamido-3-amino-2,3-dideoxy-alpha-D-glucuronate <=> CoA + UDP-2,3-diacetamido-2,3-dideoxy-alpha-D-glucuronate (R10100, EC 2.3.1.201). Catalysed by UDP-2-acetamido-3-amino-2,3-dideoxy-glucuronate N-acetyltransferase: Sdel_1783.
  dTDP-4-oxo-6-deoxy-D-glucose => dTDP-4-amino-4,6-dideoxy-D-galactose. dTDP-4-amino-4,6-dideoxy-D-galactose + 2-Oxoglutarate <=> dTDP-4-oxo-6-deoxy-D-glucose + L-Glutamate (R04438, EC 2.6.1.59). Catalysed by dTDP-4-amino-4,6-dideoxygalactose transaminase: Sdel_0303.
  GDP-4-dehydro-6-deoxy-D-mannose => GDP-L-fucose. GDP-L-fucose + NADP+ <=> GDP-4-dehydro-6-deoxy-D-mannose + NADPH + H+ (R05692, EC 1.1.1.271). Catalysed by GDP-L-fucose synthase: Sdel_1789.
  UDP-glucose <=> UDP-alpha-D-galactose (R00291, EC 5.1.3.2). Catalysed by UDP-glucose 4-epimerase: Sdel_1793.
  alpha-D-Glucose 6-phosphate <=> D-Fructose 6-phosphate (R13199, EC 5.3.1.9). Catalysed by glucose-6-phosphate isomerase: Sdel_1108.

The pathway described above: Biosynthesis of nucleotide sugars - Sulfurospirillum deleyianum
KEGG pathway sdl01250
Class: Pathway map

Modules complete in this genome
  CMP-KDO biosynthesis, ribulose-5P => CMP-KDO (M00063)
  ADP-LDmanHep biosynthesis, sedoheptulose-7P => ADP-LDmanHep (M00064)
  UDP-GlcNAc biosynthesis, prokaryotes, Fru-6P => UDP-GlcNAc (M00909)
  UDP-MurNAc biosynthesis, Fru-6P => UDP-MurNAc (M00995)
  GDP-L-Fuc biosynthesis, GDP-Man => GDP-L-Fuc (M01016)
  UDP-GlcA/GalA biosynthesis, UDP-Glc => UDP-GlcA => UDP-GalA (M00999)
  GDP-L-Col biosynthesis, GDP-Man => GDP-L-Col (M01017)
  CMP-Pse5Ac7Ac biosynthesis, UDP-GlcNAc => CMP-Pse5Ac7Ac (M01007)
